A KEGG organism pathway
Organism: Mesorhizobium sp. WSM4906 (Prokaryotes > Bacteria > Alphaproteobacteria > Mesorhizobium)
Genes are placed on KEGG's reference pathway by orthology. The organism may not use every step.
Only part of this genome's gene assignments is listed here. (part 2 of 2)

Further reactions
* (R)-Pantoate + beta-Alanine <=> Pantothenate. ATP + (R)-Pantoate + beta-Alanine <=> AMP + Diphosphate + Pantothenate (R02473, EC 6.3.2.1). Catalysed by pantoate--beta-alanine ligase: panC (QAZ22_07215), panC (QAZ22_21745).
* O-Phospho-L-homoserine <=> L-Threonine. O-Phospho-L-homoserine + H2O <=> L-Threonine + Orthophosphate (R01466, EC 4.2.3.1). Catalysed by threonine synthase: thrC (QAZ22_28495).
* Acyl-carrier protein + Malonyl-CoA <=> Malonyl-[acyl-carrier protein]. Malonyl-CoA + Acyl-carrier protein <=> CoA + Malonyl-[acyl-carrier protein] (R01626, EC 2.3.1.39). Catalysed by [acyl-carrier-protein] S-malonyltransferase: fabD (QAZ22_26395).
* Acetyl-CoA <=> Malonyl-CoA. ATP + Acetyl-CoA + HCO3- <=> ADP + Orthophosphate + Malonyl-CoA (R00742, EC 6.4.1.2). Catalysed by acetyl-CoA carboxylase carboxyl transferase subunit alpha: QAZ22_09085; acetyl-CoA carboxylase carboxyl transferase subunit beta: accD (QAZ22_02825).
* Acetaldehyde <=> Acetate. Acetaldehyde + NAD+ + H2O <=> Acetate + NADH + H+ (R00710, EC 1.2.1.3). Catalysed by aldehyde dehydrogenase (NAD+): QAZ22_22800.
* Malonyl-CoA <=> Dodecanoyl-[acyl-carrier protein]. Malonyl-CoA + Acetyl-CoA <=> Dodecanoyl-[acyl-carrier protein] (R11671). Catalysed by 3-oxoacyl-[acyl-carrier protein] reductase: QAZ22_12150, QAZ22_19090, QAZ22_30305; enoyl-[acyl-carrier protein] reductase I: fabI (QAZ22_00070), fabI (QAZ22_28700); [acyl-carrier-protein] S-malonyltransferase: fabD.
* Phosphoenolpyruvate + Glycerone <=> Pyruvate + Glycerone phosphate (R01012, EC 2.7.1.121). Catalysed by phosphoenolpyruvate---glycerone phosphotransferase subunit DhaK: dhaK (QAZ22_01130).
* Pyruvate <=> Phosphoenolpyruvate. ATP + Pyruvate <=> ADP + Phosphoenolpyruvate (R00200, EC 2.7.1.40). Catalysed by pyruvate kinase: pyk (QAZ22_08235).
* Pyruvate <=> Acetyl-CoA. Pyruvate + CoA + NAD+ <=> Acetyl-CoA + CO2 + NADH + H+ (R00209, EC 1.2.1.104). Catalysed by pyruvate dehydrogenase E1 component subunit alpha: pdhA (QAZ22_21135); dihydrolipoyl dehydrogenase: lpdA.
* Sinapyl alcohol <=> Syringyl lignin (R03919, EC 1.11.1.21). Catalysed by catalase-peroxidase: katG (QAZ22_30420).
* 3,4-Dihydroxy-L-phenylalanine <=> Dopamine. 3,4-Dihydroxy-L-phenylalanine <=> Dopamine + CO2 (R02080, EC 4.1.1.28). Catalysed by aromatic-L-amino-acid/L-tryptophan decarboxylase: QAZ22_12770, QAZ22_20095.
* Dopamine <=> 3,4-Dihydroxyphenylacetaldehyde. Dopamine + H2O + Oxygen <=> 3,4-Dihydroxyphenylacetaldehyde + Ammonia + Hydrogen peroxide (R04300, EC 1.4.3.4). Catalysed by monoamine oxidase: QAZ22_08810.
* L-Tyrosine <=> Tyramine. L-Tyrosine <=> Tyramine + CO2 (R00736, EC 4.1.1.28). Catalysed by aromatic-L-amino-acid/L-tryptophan decarboxylase: QAZ22_12770, QAZ22_20095.
* Coniferyl alcohol <=> Guaiacyl lignin (R02596, EC 1.11.1.21). Catalysed by catalase-peroxidase: katG.
* 4-Coumaryl alcohol <=> p-Hydroxyphenyl lignin (R04007, EC 1.11.1.21). Catalysed by catalase-peroxidase: katG.
* Dimethylallyl diphosphate <=> tRNA containing 6-isopentenyladenosine. Dimethylallyl diphosphate + tRNA adenine <=> Diphosphate + tRNA containing 6-isopentenyladenosine (R01122, EC 2.5.1.75). Catalysed by tRNA dimethylallyltransferase: miaA (QAZ22_16705).
* Dimethylallyl diphosphate <=> 1-Hydroxy-2-methyl-2-butenyl 4-diphosphate. Dimethylallyl diphosphate + 2 Oxidized ferredoxin + H2O <=> 1-Hydroxy-2-methyl-2-butenyl 4-diphosphate + 2 Reduced ferredoxin + 2 H+ (R08210, EC 1.17.7.4). Catalysed by 4-hydroxy-3-methylbut-2-en-1-yl diphosphate reductase: ispH.
* Diacetyl <=> (S)-Acetoin. Diacetyl + NADH + H+ <=> (S)-Acetoin + NAD+ (R09078, EC 1.1.1.304). Catalysed by meso-butanediol dehydrogenase / (S,S)-butanediol dehydrogenase / diacetyl reductase: QAZ22_29250.
* 2-Oxoglutarate <=> Succinyl-CoA. 2-Oxoglutarate + CoA + NAD+ <=> Succinyl-CoA + CO2 + NADH + H+ (R08549, EC 1.2.1.105). Catalysed by dihydrolipoyl dehydrogenase: lpdA; 2-oxoglutarate dehydrogenase E2 component (dihydrolipoamide succinyltransferase): odhB (QAZ22_04740).
* L-Glutamate <=> 2-Oxoglutarate. 2 L-Glutamate + NADP+ <=> L-Glutamine + 2-Oxoglutarate + NADPH + H+ (R00114, EC 1.4.1.13). Catalysed by glutamate synthase (NADPH) large chain: gltB (QAZ22_11565).
* L-Glutamate <=> L-Glutamyl 5-phosphate. ATP + L-Glutamate <=> ADP + L-Glutamyl 5-phosphate (R00239, EC 2.7.2.11). Catalysed by glutamate 5-kinase: proB (QAZ22_07530).
* N-Acetyl-L-glutamate <=> N-Acetyl-L-glutamate 5-phosphate. ATP + N-Acetyl-L-glutamate <=> ADP + N-Acetyl-L-glutamate 5-phosphate (R02649, EC 2.7.2.8). Catalysed by acetylglutamate kinase: argB (QAZ22_03250).
* L-Glutamate + L-Aspartate 4-semialdehyde <=> 2-Oxoglutarate + L-2,4-Diaminobutanoate (R06977, EC 2.6.1.76). Catalysed by diaminobutyrate-2-oxoglutarate transaminase: ectB (QAZ22_06300), ectB (QAZ22_06310), ectB (QAZ22_06385).
* Uroporphyrinogen I <=> Coproporphyrinogen I. Uroporphyrinogen I <=> Coproporphyrinogen I + 4 CO2 (R04972, EC 4.1.1.37). Catalysed by uroporphyrinogen decarboxylase: hemE.
* 13(1)-Oxo-magnesium-protoporphyrin IX 13-monomethyl ester <=> Divinylprotochlorophyllide. 13(1)-Oxo-magnesium-protoporphyrin IX 13-monomethyl ester + S-Adenosyl-L-methionine <=> Divinylprotochlorophyllide + 5'-Deoxyadenosine + L-Methionine (R06270, EC 1.21.98.3). Catalysed by anaerobic magnesium-protoporphyrin IX monomethyl ester cyclase: bchE (QAZ22_03255).
* 13(1)-Hydroxy-magnesium-protoporphyrin IX 13-monomethyl ester <=> 13(1)-Oxo-magnesium-protoporphyrin IX 13-monomethyl ester. 13(1)-Hydroxy-magnesium-protoporphyrin IX 13-monomethyl ester + S-Adenosyl-L-methionine <=> 13(1)-Oxo-magnesium-protoporphyrin IX 13-monomethyl ester + 5'-Deoxyadenosine + L-Methionine (R06269, EC 1.21.98.3). Catalysed by anaerobic magnesium-protoporphyrin IX monomethyl ester cyclase: bchE.
* Magnesium protoporphyrin monomethyl ester <=> 13(1)-Hydroxy-magnesium-protoporphyrin IX 13-monomethyl ester. Magnesium protoporphyrin monomethyl ester + S-Adenosyl-L-methionine + H2O <=> 13(1)-Hydroxy-magnesium-protoporphyrin IX 13-monomethyl ester + 5'-Deoxyadenosine + L-Methionine (R06268, EC 1.21.98.3). Catalysed by anaerobic magnesium-protoporphyrin IX monomethyl ester cyclase: bchE.
* 3-Phospho-D-glycerate <=> 3-Phosphonooxypyruvate. 3-Phospho-D-glycerate + NAD+ <=> 3-Phosphonooxypyruvate + NADH + H+ (R01513, EC 1.1.1.95). Catalysed by D-3-phosphoglycerate dehydrogenase / 2-oxoglutarate reductase: QAZ22_10075.
* L-Serine <=> O-Phospho-L-serine. O-Phospho-L-serine + H2O <=> L-Serine + Orthophosphate (R00582, EC 3.1.3.3). Catalysed by phosphoserine phosphatase: serB (QAZ22_16700).
* L-Serine <=> L-Cysteine. L-Serine + Hydrogen sulfide <=> L-Cysteine + H2O (R00891, EC 4.2.1.22). Catalysed by cystathionine beta-synthase: QAZ22_03970.
* L-Serine <=> L-Cystathionine. L-Serine + L-Homocysteine <=> L-Cystathionine + H2O (R01290, EC 4.2.1.22). Catalysed by cystathionine beta-synthase: QAZ22_03970.
* L-Cystathionine <=> L-Cysteine. L-Cystathionine + H2O <=> L-Cysteine + Ammonia + 2-Oxobutanoate (R01001, EC 4.4.1.1). Catalysed by cystathionine gamma-lyase: QAZ22_03965, QAZ22_16295.
* 2-(2'-Methylthio)ethylmalic acid <=> 3-(2'-Methylthio)ethylmalic acid (R08620, EC 4.2.1.170). Catalysed by 3-isopropylmalate/(R)-2-methylmalate dehydratase large subunit: leuC.
* 2-Phospho-D-glycerate <=> Phosphoenolpyruvate. 2-Phospho-D-glycerate <=> Phosphoenolpyruvate + H2O (R00658, EC 4.2.1.11). Catalysed by enolase 1/2/3: eno (QAZ22_21125).
* Ammonia <=> L-Glutamine. L-Glutamine + H2O <=> L-Glutamate + Ammonia (R00256, EC 3.5.1.2, 6.3.5.5). Catalysed by carbamoyl-phosphate synthase large subunit: carB; carbamoyl-phosphate synthase small subunit: carA; phosphoribosylformylglycinamidine synthase subunit PurQ / glutaminase: purQ (QAZ22_19400).
* L-Proline <=> (S)-1-Pyrroline-5-carboxylate. L-Proline + NAD+ <=> (S)-1-Pyrroline-5-carboxylate + NADH + H+ (R01248, EC 1.5.1.2). Catalysed by pyrroline-5-carboxylate reductase: proC (QAZ22_30860).
* L-Proline <=> (S)-1-Pyrroline-5-carboxylate. L-Proline + NADP+ <=> (S)-1-Pyrroline-5-carboxylate + NADPH + H+ (R01251, EC 1.5.1.2). Catalysed by pyrroline-5-carboxylate reductase: proC.
* L-Proline <=> (S)-1-Pyrroline-5-carboxylate. L-Proline + Quinone <=> (S)-1-Pyrroline-5-carboxylate + Hydroquinone (R01253, EC 1.5.5.2). Catalysed by RHH-type transcriptional regulator, proline utilization regulon repressor / proline dehydrogenase / delta 1-pyrroline-5-carboxylate dehydrogenase: putA (QAZ22_17765).
* ATP + Glycerol <=> ADP + sn-Glycerol 3-phosphate (R00847, EC 2.7.1.30). Catalysed by glycerol kinase: glpK (QAZ22_20140).
* ATP + Glycerone <=> ADP + Glycerone phosphate (R01011, EC 2.7.1.29). Catalysed by glycerone kinase: QAZ22_01100.
* Links D-Glyceraldehyde and D-Glycerate. D-Glyceraldehyde + NAD+ + H2O <=> D-Glycerate + NADH + H+ (R01752, EC 1.2.1.3). Catalysed by aldehyde dehydrogenase (NAD+): QAZ22_22800.
* Phosphatidate <=> 1-Acyl-sn-glycerol 3-phosphate. Phosphatidate + CoA <=> 1-Acyl-sn-glycerol 3-phosphate + Acyl-CoA (R02241, EC 2.3.1.51). Catalysed by 1-acyl-sn-glycerol-3-phosphate acyltransferase: QAZ22_09300.
* ADP <=> ATP. ATP + NDP <=> ADP + Nucleoside triphosphate (R00331, EC 2.7.4.6). Catalysed by nucleoside-diphosphate kinase: ndk (QAZ22_26035).
* N-Acetyl-L-glutamate 5-semialdehyde <=> N-Acetyl-L-glutamate 5-phosphate. N-Acetyl-L-glutamate 5-semialdehyde + Orthophosphate + NADP+ <=> N-Acetyl-L-glutamate 5-phosphate + NADPH + H+ (R03443, EC 1.2.1.38). Catalysed by N-acetyl-gamma-glutamyl-phosphate reductase: argC (QAZ22_21910).
* sn-Glycerol 3-phosphate <=> Glycerone phosphate. sn-Glycerol 3-phosphate + NAD+ <=> Glycerone phosphate + NADH + H+ (R00842, EC 1.1.1.94). Catalysed by glycerol-3-phosphate dehydrogenase (NAD(P)+): QAZ22_04995.
* sn-Glycerol 3-phosphate <=> Glycerone phosphate. sn-Glycerol 3-phosphate + NADP+ <=> Glycerone phosphate + NADPH + H+ (R00844, EC 1.1.1.94). Catalysed by glycerol-3-phosphate dehydrogenase (NAD(P)+): QAZ22_04995.
* sn-Glycerol 3-phosphate <=> Glycerone phosphate. sn-Glycerol 3-phosphate + FAD <=> Glycerone phosphate + FADH2 (R00848, EC 1.1.5.3). Catalysed by glycerol-3-phosphate dehydrogenase: glpD (QAZ22_20105).
* sn-Glycerol 3-phosphate <=> 1-Acyl-sn-glycerol 3-phosphate. Acyl phosphate + sn-Glycerol 3-phosphate <=> 1-Acyl-sn-glycerol 3-phosphate + Orthophosphate (R12241, EC 2.3.1.275). Catalysed by acyl phosphate:glycerol-3-phosphate acyltransferase: plsY (QAZ22_20175).
* 2-Polyprenyl-6-methoxyphenol <=> 2-Polyprenyl-6-methoxy-1,4-benzoquinone. 2-Polyprenyl-6-methoxyphenol + Oxygen <=> 2-Polyprenyl-6-methoxy-1,4-benzoquinone + H2O (R08773, EC 1.14.13.-). Catalysed by 2-octaprenyl-6-methoxyphenol hydroxylase: QAZ22_04910.
* 2-Polyprenyl-6-methoxy-1,4-benzoquinone <=> 2-Polyprenyl-3-methyl-6-methoxy-1,4-benzoquinone. 2-Polyprenyl-6-methoxy-1,4-benzoquinone + S-Adenosyl-L-methionine <=> 2-Polyprenyl-3-methyl-6-methoxy-1,4-benzoquinone + S-Adenosyl-L-homocysteine (R08774). Catalysed by demethylmenaquinone methyltransferase / 2-methoxy-6-polyprenyl-1,4-benzoquinol methylase: ubiE.
* D-Fructose 1,6-bisphosphate <=> Glycerone phosphate + D-Glyceraldehyde 3-phosphate (R01068, EC 4.1.2.13). Catalysed by fructose-bisphosphate aldolase, class II: fba (QAZ22_15360), fba (QAZ22_29410); fructose-bisphosphate aldolase, class I: QAZ22_29620.
* D-Glyceraldehyde 3-phosphate <=> Glycerone phosphate (R01015, EC 5.3.1.1). Catalysed by triosephosphate isomerase (TIM): tpiA (QAZ22_20455).
* D-Glyceraldehyde 3-phosphate <=> 3-Phospho-D-glyceroyl phosphate. D-Glyceraldehyde 3-phosphate + Orthophosphate + NAD+ <=> 3-Phospho-D-glyceroyl phosphate + NADH + H+ (R01061, EC 1.2.1.12). Catalysed by glyceraldehyde 3-phosphate dehydrogenase (phosphorylating): gap (QAZ22_08480).
* D-Glyceraldehyde 3-phosphate + D-Fructose 6-phosphate <=> D-Erythrose 4-phosphate + D-Xylulose 5-phosphate. D-Fructose 6-phosphate + D-Glyceraldehyde 3-phosphate <=> D-Erythrose 4-phosphate + D-Xylulose 5-phosphate (R01067, EC 2.2.1.1). Catalysed by transketolase: tkt (QAZ22_08485), tkt (QAZ22_15365).
* D-Glyceraldehyde 3-phosphate + Sedoheptulose 7-phosphate <=> D-Xylulose 5-phosphate + D-Ribose 5-phosphate. Sedoheptulose 7-phosphate + D-Glyceraldehyde 3-phosphate <=> D-Ribose 5-phosphate + D-Xylulose 5-phosphate (R01641, EC 2.2.1.1). Catalysed by transketolase: tkt.
* D-Ribose 5-phosphate <=> D-Ribulose 5-phosphate (R01056, EC 5.3.1.6). Catalysed by ribose 5-phosphate isomerase A: rpiA (QAZ22_21465).
* D-Glyceraldehyde 3-phosphate + Sedoheptulose 7-phosphate <=> D-Erythrose 4-phosphate + D-Fructose 6-phosphate. Sedoheptulose 7-phosphate + D-Glyceraldehyde 3-phosphate <=> D-Erythrose 4-phosphate + D-Fructose 6-phosphate (R08575, EC 2.2.1.2). Catalysed by transaldolase: fsa (QAZ22_05510).
* D-Fructose 6-phosphate <=> D-Fructose 1,6-bisphosphate. D-Fructose 1,6-bisphosphate + H2O <=> D-Fructose 6-phosphate + Orthophosphate (R00762, EC 3.1.3.11). Catalysed by fructose-1,6-bisphosphatase II / sedoheptulose-1,7-bisphosphatase: glpX (QAZ22_18370).
* 2-Oxoadipate <=> Glutaryl-CoA. 2-Oxoadipate + CoA + NAD+ <=> Glutaryl-CoA + CO2 + NADH + H+ (R01933, EC 1.2.1.-). Catalysed by dihydrolipoyl dehydrogenase: lpdA; 2-oxoglutarate dehydrogenase E2 component (dihydrolipoamide succinyltransferase): odhB.
* Indole <=> L-Tryptophan. L-Serine + Indole <=> L-Tryptophan + H2O (R00674, EC 4.2.1.20). Catalysed by tryptophan synthase alpha chain: trpA.
* L-Arginine <=> Urea + L-Ornithine. L-Arginine + H2O <=> L-Ornithine + Urea (R00551, EC 3.5.3.1). Catalysed by arginase: rocF (QAZ22_04275).
* Urea-1-carboxylate <=> CO2. Urea-1-carboxylate + H2O <=> 2 CO2 + 2 Ammonia (R00005, EC 3.5.1.54). Catalysed by allophanate hydrolase: atzF (QAZ22_09860).
* Agmatine <=> Putrescine. Agmatine + H2O <=> Putrescine + Urea (R01157, EC 3.5.3.11). Catalysed by agmatinase: QAZ22_21295, speB (QAZ22_21905).
* Isocitrate <=> Oxalosuccinate. Isocitrate + NADP+ <=> Oxalosuccinate + NADPH + H+ (R01899, EC 1.1.1.42). Catalysed by isocitrate dehydrogenase: QAZ22_19310.
* Oxalosuccinate <=> 2-Oxoglutarate. Oxalosuccinate <=> 2-Oxoglutarate + CO2 (R00268, EC 1.1.1.42). Catalysed by isocitrate dehydrogenase: QAZ22_19310.
* (S)-Malate <=> Fumarate. (S)-Malate <=> Fumarate + H2O (R01082, EC 4.2.1.2). Catalysed by fumarate hydratase, class II: fumC (QAZ22_23675).
* D-Glucose 1-phosphate <=> alpha-D-Glucose 6-phosphate (R00959, EC 5.4.2.2). Catalysed by phosphomannomutase / phosphoglucomutase: QAZ22_27445.
* alpha-D-Glucose 6-phosphate <=> beta-D-Glucose 6-phosphate (R02739, EC 5.3.1.9). Catalysed by glucose-6-phosphate isomerase: pgi (QAZ22_00645).
* beta-D-Glucose 6-phosphate <=> D-Glucono-1,5-lactone 6-phosphate. beta-D-Glucose 6-phosphate + NADP+ <=> D-Glucono-1,5-lactone 6-phosphate + NADPH + H+ (R02736, EC 1.1.1.363, 1.1.1.49). Catalysed by glucose-6-phosphate 1-dehydrogenase: zwf (QAZ22_05065), zwf (QAZ22_30795).
* D-Glucono-1,5-lactone 6-phosphate <=> 6-Phospho-D-gluconate. D-Glucono-1,5-lactone 6-phosphate + H2O <=> 6-Phospho-D-gluconate (R02035, EC 3.1.1.31). Catalysed by 6-phosphogluconolactonase: pgl (QAZ22_30800).
* 6-Phospho-D-gluconate <=> D-Ribulose 5-phosphate. 6-Phospho-D-gluconate + NADP+ <=> D-Ribulose 5-phosphate + CO2 + NADPH + H+ (R01528, EC 1.1.1.44). Catalysed by 6-phosphogluconate dehydrogenase: gnd (QAZ22_05070), gndA (QAZ22_10245).
* 6-Phospho-D-gluconate <=> D-Ribulose 5-phosphate. 6-Phospho-D-gluconate + NAD+ <=> D-Ribulose 5-phosphate + CO2 + NADH + H+ (R10221, EC 1.1.1.343). Catalysed by 6-phosphogluconate dehydrogenase: gnd, gndA.
* beta-D-Glucose 6-phosphate <=> D-Glucono-1,5-lactone 6-phosphate. beta-D-Glucose 6-phosphate + NAD+ <=> D-Glucono-1,5-lactone 6-phosphate + NADH + H+ (R10907, EC 1.1.1.363). Catalysed by glucose-6-phosphate 1-dehydrogenase: zwf.
* alpha-D-Glucose 6-phosphate <=> beta-D-Fructose 6-phosphate (R02740, EC 5.3.1.9). Catalysed by glucose-6-phosphate isomerase: pgi.
* alpha-D-Glucose 6-phosphate <=> D-Fructose 6-phosphate (R13199, EC 5.3.1.9). Catalysed by glucose-6-phosphate isomerase: pgi.
* D-Glucose 1-phosphate <=> D-Glucose 6-phosphate (R08639, EC 5.4.2.2). Catalysed by phosphomannomutase / phosphoglucomutase: QAZ22_27445.
* D-Glucose 6-phosphate <=> D-Fructose 6-phosphate (R00771, EC 5.3.1.9). Catalysed by glucose-6-phosphate isomerase: pgi.
* myo-Inositol <=> 2,4,6/3,5-Pentahydroxycyclohexanone. myo-Inositol + NAD+ <=> 2,4,6/3,5-Pentahydroxycyclohexanone + NADH + H+ (R01183, EC 1.1.1.18). Catalysed by myo-inositol 2-dehydrogenase / D-chiro-inositol 1-dehydrogenase: iolG (QAZ22_02485), iolG (QAZ22_02605).
* Succinate <=> Succinyl-CoA. ATP + Succinate + CoA <=> ADP + Orthophosphate + Succinyl-CoA (R00405, EC 6.2.1.5). Catalysed by succinyl-CoA synthetase alpha subunit: sucD (QAZ22_04730); succinyl-CoA synthetase beta subunit: sucC (QAZ22_04705).
* Succinate <=> Fumarate. Quinone + Succinate <=> Hydroquinone + Fumarate (R02164, EC 1.3.5.1). Catalysed by succinate dehydrogenase flavoprotein subunit: sdhA (QAZ22_04870); succinate dehydrogenase cytochrome b subunit: sdhC (QAZ22_04860); succinate dehydrogenase membrane anchor subunit: sdhD (QAZ22_04865).
* beta-Citronellol <=> (R)-(+)-Citronellal. beta-Citronellol + NAD+ <=> (R)-(+)-Citronellal + NADH + H+ (R10125, EC 1.1.1.-). Catalysed by citronellol/citronellal dehydrogenase: QAZ22_13690.
* Penicillin <=> 6-Aminopenicillanate. Penicillin + H2O <=> Carboxylate + 6-Aminopenicillanate (R02170, EC 3.5.1.11). Catalysed by penicillin G amidase: QAZ22_06635.
* Fe-coproporphyrin III <=> Coproporphyrin III. Fe-coproporphyrin III + 2 H+ <=> Coproporphyrin III + Fe2+ (R11329, EC 4.99.1.9). Catalysed by protoporphyrin/coproporphyrin ferrochelatase: hemH.
* Aminofructose 6-phosphate <=> Iminoerythrose 4-phosphate. Aminofructose 6-phosphate + D-Ribose 5-phosphate <=> Iminoerythrose 4-phosphate + Sedoheptulose 7-phosphate (R06590, EC 2.2.1.1). Catalysed by transketolase: tkt.
* IMP <=> 1-(5'-Phosphoribosyl)-5-formamido-4-imidazolecarboxamide. IMP + H2O <=> 1-(5'-Phosphoribosyl)-5-formamido-4-imidazolecarboxamide (R01127, EC 3.5.4.10). Catalysed by phosphoribosylaminoimidazolecarboxamide formyltransferase / IMP cyclohydrolase: purH (QAZ22_05410).
* IMP <=> Xanthosine 5'-phosphate. IMP + NAD+ + H2O <=> Xanthosine 5'-phosphate + NADH + H+ (R01130, EC 1.1.1.205). Catalysed by IMP dehydrogenase: guaB (QAZ22_22335).
* Xanthosine 5'-phosphate <=> Xanthine. Xanthosine 5'-phosphate + Diphosphate <=> Xanthine + 5-Phospho-alpha-D-ribose 1-diphosphate (R02142, EC 2.4.2.22, 2.4.2.8). Catalysed by hypoxanthine phosphoribosyltransferase: hpt (QAZ22_09335); xanthine phosphoribosyltransferase: gpt (QAZ22_18845).
* Xanthosine 5'-phosphate <=> Xanthosine. Xanthosine 5'-phosphate + H2O <=> Xanthosine + Orthophosphate (R02719, EC 3.1.3.5). Catalysed by 5'/3'-nucleotidase: surE (QAZ22_18085).
* Sulfate <=> Adenylyl sulfate. ATP + Sulfate <=> Diphosphate + Adenylyl sulfate (R00529, EC 2.7.7.4). Catalysed by bifunctional enzyme CysN/CysC: cysN (QAZ22_27945); sulfate adenylyltransferase subunit 2: cysD (QAZ22_27950).
* N-Acetylornithine <=> L-Ornithine. N-Acetylornithine + H2O <=> Acetate + L-Ornithine (R00669, EC 3.5.1.16). Catalysed by acetylornithine deacetylase: QAZ22_06555, argE (QAZ22_14855).
* Ethanol <=> Acetaldehyde. Ethanol + NAD+ <=> Acetaldehyde + NADH + H+ (R00754, EC 1.1.1.1). Catalysed by alcohol dehydrogenase, propanol-preferring: QAZ22_11115.
* 5-Phosphoribosylamine <=> 5-Phospho-alpha-D-ribose 1-diphosphate. 5-Phosphoribosylamine + Diphosphate + L-Glutamate <=> L-Glutamine + 5-Phospho-alpha-D-ribose 1-diphosphate + H2O (R01072, EC 2.4.2.14). Catalysed by amidophosphoribosyltransferase: purF (QAZ22_26450).
* Apo-[acyl-carrier protein] <=> Acyl-carrier protein. CoA + Apo-[acyl-carrier protein] <=> Adenosine 3',5'-bisphosphate + Acyl-carrier protein (R01625, EC 2.7.8.7). Catalysed by holo-[acyl-carrier protein] synthase: acpS (QAZ22_26795).
* (R,R)-Butane-2,3-diol <=> (R)-Acetoin. (R,R)-Butane-2,3-diol + NAD+ <=> (R)-Acetoin + NADH + H+ (R02946, EC 1.1.1.4). Catalysed by meso-butanediol dehydrogenase / (S,S)-butanediol dehydrogenase / diacetyl reductase: QAZ22_29250.
* (S)-3-Hydroxybutanoyl-CoA <=> Crotonoyl-CoA. (S)-3-Hydroxybutanoyl-CoA <=> Crotonoyl-CoA + H2O (R03026, EC 4.2.1.150). Catalysed by short-chain-enoyl-CoA hydratase: QAZ22_13890.
* (S,S)-Butane-2,3-diol <=> (S)-Acetoin. (S,S)-Butane-2,3-diol + NAD+ <=> (S)-Acetoin + NADH + H+ (R03707, EC 1.1.1.76). Catalysed by meso-butanediol dehydrogenase / (S,S)-butanediol dehydrogenase / diacetyl reductase: QAZ22_29250.
* 5-Phosphoribosylamine <=> 5'-Phosphoribosylglycinamide. ATP + 5-Phosphoribosylamine + Glycine <=> ADP + Orthophosphate + 5'-Phosphoribosylglycinamide (R04144, EC 6.3.4.13). Catalysed by phosphoribosylamine---glycine ligase: purD (QAZ22_28780).
* 5'-Phosphoribosylglycinamide <=> 5'-Phosphoribosyl-N-formylglycinamide. 10-Formyltetrahydrofolate + 5'-Phosphoribosylglycinamide <=> Tetrahydrofolate + 5'-Phosphoribosyl-N-formylglycinamide (R04325, EC 2.1.2.2). Catalysed by phosphoribosylglycinamide formyltransferase 1: purN (QAZ22_25850).
* 5'-Phosphoribosyl-N-formylglycinamide <=> 2-(Formamido)-N1-(5'-phosphoribosyl)acetamidine. ATP + 5'-Phosphoribosyl-N-formylglycinamide + L-Glutamine + H2O <=> ADP + Orthophosphate + 2-(Formamido)-N1-(5'-phosphoribosyl)acetamidine + L-Glutamate (R04463, EC 6.3.5.3). Catalysed by phosphoribosylformylglycinamidine synthase subunit PurS: purS (QAZ22_19415); phosphoribosylformylglycinamidine synthase subunit PurQ / glutaminase: purQ; phosphoribosylformylglycinamidine synthase subunit PurL: purL (QAZ22_19375).
* 2-(Formamido)-N1-(5'-phosphoribosyl)acetamidine <=> Aminoimidazole ribotide. ATP + 2-(Formamido)-N1-(5'-phosphoribosyl)acetamidine <=> ADP + Orthophosphate + Aminoimidazole ribotide (R04208, EC 6.3.3.1). Catalysed by phosphoribosylformylglycinamidine cyclo-ligase: purM (QAZ22_25845).
* 5-Carboxyamino-1-(5-phospho-D-ribosyl)imidazole <=> 1-(5-Phospho-D-ribosyl)-5-amino-4-imidazolecarboxylate (R07405, EC 5.4.99.18). Catalysed by 5-(carboxyamino)imidazole ribonucleotide mutase: purE (QAZ22_08265).
* 1-(5'-Phosphoribosyl)-5-amino-4-(N-succinocarboxamide)-imidazole <=> 1-(5'-Phosphoribosyl)-5-amino-4-imidazolecarboxamide. 1-(5'-Phosphoribosyl)-5-amino-4-(N-succinocarboxamide)-imidazole <=> Fumarate + 1-(5'-Phosphoribosyl)-5-amino-4-imidazolecarboxamide (R04559, EC 4.3.2.2). Catalysed by adenylosuccinate lyase: purB (QAZ22_19450).
* 1-(5'-Phosphoribosyl)-5-amino-4-imidazolecarboxamide <=> 1-(5'-Phosphoribosyl)-5-formamido-4-imidazolecarboxamide. 10-Formyltetrahydrofolate + 1-(5'-Phosphoribosyl)-5-amino-4-imidazolecarboxamide <=> Tetrahydrofolate + 1-(5'-Phosphoribosyl)-5-formamido-4-imidazolecarboxamide (R04560, EC 2.1.2.3). Catalysed by phosphoribosylaminoimidazolecarboxamide formyltransferase / IMP cyclohydrolase: purH.
* 2-Octaprenyl-6-methoxy-1,4-benzoquinone <=> 2-Octaprenyl-3-methyl-6-methoxy-1,4-benzoquinone. 2-Octaprenyl-6-methoxy-1,4-benzoquinone + S-Adenosyl-L-methionine <=> 2-Octaprenyl-3-methyl-6-methoxy-1,4-benzoquinone + S-Adenosyl-L-homocysteine (R04990). Catalysed by demethylmenaquinone methyltransferase / 2-methoxy-6-polyprenyl-1,4-benzoquinol methylase: ubiE.
* 2-Octaprenyl-3-methyl-5-hydroxy-6-methoxy-1,4-benzoquinone <=> Ubiquinone-8. 2-Octaprenyl-3-methyl-5-hydroxy-6-methoxy-1,4-benzoquinone + S-Adenosyl-L-methionine <=> Ubiquinone-8 + S-Adenosyl-L-homocysteine (R05614, EC 2.1.1.64). Catalysed by 2-polyprenyl-6-hydroxyphenyl methylase / 3-demethylubiquinone-9 3-methyltransferase: ubiG.
* dTDP-6-deoxy-beta-L-talose <=> dTDP-L-rhamnose (R10279, EC 5.1.3.25). Catalysed by dTDP-L-rhamnose 4-epimerase: QAZ22_27575.
* meso-2,3-Butanediol <=> (R)-Acetoin. meso-2,3-Butanediol + NAD+ <=> (R)-Acetoin + NADH + H+ (R10505, EC 1.1.1.-). Catalysed by meso-butanediol dehydrogenase / (S,S)-butanediol dehydrogenase / diacetyl reductase: QAZ22_29250.
* UDP-glucose <=> D-Glucose 1-phosphate. UTP + D-Glucose 1-phosphate <=> Diphosphate + UDP-glucose (R00289, EC 2.7.7.9). Catalysed by UTP--glucose-1-phosphate uridylyltransferase: galU (QAZ22_01185), galU (QAZ22_11585).
* alpha,alpha'-Trehalose 6-phosphate <=> alpha,alpha-Trehalose. alpha,alpha'-Trehalose 6-phosphate + H2O <=> alpha,alpha-Trehalose + Orthophosphate (R02778, EC 3.1.3.12). Catalysed by trehalose 6-phosphate phosphatase: otsB (QAZ22_15640).
* Enzyme N6-(dihydrolipoyl)lysine + NAD+ <=> Enzyme N6-(lipoyl)lysine + NADH + H+ (R07618, EC 1.8.1.4). Catalysed by dihydrolipoyl dehydrogenase: lpdA.

Other genes on the map
* plsX (QAZ22_22050): phosphate acyltransferase [K03621; EC 2.3.1.274]

Name of this pathway: Biosynthesis of secondary metabolites - Mesorhizobium sp. WSM4906
KEGG pathway mewm01110

Modules complete in this genome
* Valine/isoleucine biosynthesis, pyruvate => valine / 2-oxobutanoate => isoleucine (M00019)
* Cysteine biosynthesis, serine => cysteine (M00021)
* Shikimate pathway, phosphoenolpyruvate + erythrose-4P => chorismate (M00022)
* Tryptophan biosynthesis, chorismate => tryptophan (M00023)
* Histidine biosynthesis, PRPP => histidine (M00026)
* Glyoxylate cycle (M00012)
* Pantothenate biosynthesis, valine/L-aspartate => pantothenate (M00119)
* Leucine biosynthesis, 2-oxoisovalerate => 2-oxoisocaproate (M00432)
* dTDP-L-Rha biosynthesis, Glc-1P => dTDP-L-Rha (M00793)
